Organism: Bos taurus
Category: Metabolic

## Summary
A triglyceride (TG, triacylglycerol, TAG, or triacylglyceride) is an ester derived from glycerol and three fatty acids. Triglycerides are the main constituents of body fat in humans and other animals, as well as vegetable fat. They are also present in the blood to enable the bidirectional transference of adipose fat and blood glucose from the liver, and are a major component of human skin oils (Wikipedia). De novo biosynthesis of triglycerides is also known as the phosphatidic acid pathway, and it is mainly associated with the liver and adipose tissue. All membrane-localized enzymes are coloured dark green in the image. First, dihydroxyacetone phosphate (or glycerone phosphate) from glycolysis is used by the cytosolic enzyme glycerol-3-phosphate dehydrogenase [NAD(+)] to synthesize sn-glycerol 3-phosphate. Second, the mitochondrial outer membrane enzyme glycerol-3-phosphate acyltransferase esterifies an acyl-group to the sn-1 position of sn-glycerol 3-phosphate to form 1-acyl-sn-glycerol 3-phosphate (lysophosphatidic acid or LPA). The next three steps are localized to the endoplasmic reticulum membrane. The enzyme 1-acyl-sn-glycerol-3-phosphate acyltransferase converts LPA into phosphatidic acid (1,2-diacyl-sn-glycerol 3-phosphate) by esterifying an acyl-group to the sn-2 position of the glycerol backbone. Next, magnesium-dependent phosphatidate phosphatase catalyzes the conversion of phosphatidic acid into diacylglycerol. Last, the enzyme diacylglycerol O-acyltransferase synthesizes triacylglycerol from diacylglycerol and a fatty acyl-CoA.

## Steps
1. NADH + Dihydroxyacetone phosphate + Hydrogen Ion => NAD + Glycerol 3-phosphate; catalysed by Glycerol-3-phosphate dehydrogenase [NAD(+)], cytoplasmic (GPD1)
2. Eicosanoyl-CoA + Glycerol 3-phosphate => Coenzyme A + LPA(20:0/0:0); catalysed by Dihydroxyacetone phosphate acyltransferase (GNPAT)
3. Transport: LPA(20:0/0:0) [Mitochondrial Outer Membrane] => LPA(20:0/0:0) [Endoplasmic Reticulum Membrane]
4. LPA(20:0/0:0) + Stearoyl-CoA => Coenzyme A + PA(20:0/18:0); catalysed by 1-acyl-sn-glycerol-3-phosphate acyltransferase alpha (AGPAT1)
5. Water + PA(20:0/18:0) => DG(20:0/18:0/0:0) + Phosphate; catalysed by Lipin 1 (LPIN1)
6. DG(20:0/18:0/0:0) + Isooctadecanoyl-CoA => Coenzyme A + TG(20:0/18:0/i-18:0); catalysed by Diacylglycerol O-acyltransferase 1 (DGAT1)

## Linked pathways
Glycolysis via Dihydroxyacetone phosphate

## Proteins
Glycerol-3-phosphate dehydrogenase [NAD(+)], cytoplasmic (GPD1, Q5EA88); Dihydroxyacetone phosphate acyltransferase (GNPAT, A4IF87); Lipin 1 (LPIN1, E1BPE8); Diacylglycerol O-acyltransferase 1 (DGAT1, Q8MK44); 1-acyl-sn-glycerol-3-phosphate acyltransferase alpha (AGPAT1, Q95JH2)

## Metabolites
Coenzyme A; DG(20:0/18:0/0:0); Dihydroxyacetone phosphate; Eicosanoyl-CoA; Glycerol 3-phosphate; Hydrogen Ion; Isooctadecanoyl-CoA; LPA(20:0/0:0); NAD; NADH; PA(20:0/18:0); Phosphate; Stearoyl-CoA; TG(20:0/18:0/i-18:0); Water

Pathway: De Novo Triacylglycerol Biosynthesis TG(20:0/18:0/i-18:0) (SMP0109198, PW110241)